L-isoleucine biosynthesis V in an organism or community that the file does not name
Subsystem of GCA_042849935.1 (dienerlab/2026_strain_course), a genome-scale metabolic model of an organism or community that the file does not name. It holds 6 reactions and 1 gene.

1. Acetate:CoA ligase (AMP-forming) (rxn00175_c0), EC 6.2.1.1
   ATP + CoA + Acetate -> PPi + H+ + AMP + Acetyl-CoA  (cytosol)
   KEGG R00235; MetaNetX MNXR95413

2. ATP:acetate adenylyltransferase (rxn00226_c0), EC 6.2.1.1
   ATP + Acetate -> PPi + Acetyl adenylate  (cytosol)
   KEGG R00316; MetaNetX MNXR105307

3. acetyl adenylate:CoA acetyltransferase (rxn00176_c0), EC 6.2.1.1
   CoA + Acetyl adenylate -> H+ + AMP + Acetyl-CoA  (cytosol)
   KEGG R00236; MetaNetX MNXR105304

4. L-Leucine:2-oxoglutarate aminotransferase (rxn00806_c0), EC 2.6.1.42
   2-Oxoglutarate + L-Leucine <-> L-Glutamate + 4MOP  (cytosol)
   Genes: BAABZL010000001_1_5141
   KEGG R01090; MetaNetX MNXR96229

5. L-Valine:2-oxoglutarate aminotransferase (rxn00903_c0), EC 2.6.1.42
   2-Oxoglutarate + L-Valine <-> L-Glutamate + 3-Methyl-2-oxobutanoate  (cytosol)
   Genes: BAABZL010000001_1_5141
   KEGG R01214; MetaNetX MNXR96230

6. L-Isoleucine:2-oxoglutarate aminotransferase (rxn01575_c0), EC 2.6.1.42
   2-Oxoglutarate + L-Isoleucine <-> L-Glutamate + 3MOP  (cytosol)
   Genes: BAABZL010000001_1_5141
   KEGG R02199; MetaNetX MNXR96228